Glycine and Serine Metabolism in Acinetobacter baumannii AYE
Subsystem of iCN718 (mtefagh/sparseQFCA.jl), a genome-scale metabolic model of Acinetobacter baumannii AYE. It holds 4 reactions and 6 genes.
The model file names no subsystems; reactions are grouped by the subsystem or pathway that their identifiers have in BiGG, VMH, KEGG or MetaCyc, so a group may be only a fragment of its pathway.

- 3-Phospho-D-glycerate + L-Glutamate + H2O + Nicotinamide adenine dinucleotide -> 2-Oxoglutarate + H+ + Nicotinamide adenine dinucleotide - reduced + Phosphate + L-Serine in the cytosol. Phosphoglycerate dehydrogenase (EC 1.1.1.95), encoded by ABAYE_RS02190 and ABAYE_RS04905 and ABAYE_RS01030.
- L-Serine <-> Ammonium + Pyruvate in the cytosol. L-serine deaminase (EC 4.3.1.15, 4.3.1.17, 4.3.1.19), encoded by ABAYE_RS11985.
- L-Serine + 5,6,7,8-Tetrahydrofolate <-> Glycine + H2O + 5,10-Methylenetetrahydrofolate in the cytosol. Glycine hydroxymethyltransferase, reversible (EC 2.1.2.1), encoded by ABAYE_RS13245.
- L-Aspartate 4-semialdehyde + H+ + Nicotinamide adenine dinucleotide - reduced <-> L-Homoserine + Nicotinamide adenine dinucleotide in the cytosol. Homoserine dehydrogenase  NADH   irreversible (EC 1.1.1.3), encoded by ABAYE_RS17565.

Genes: ABAYE_RS11985, ABAYE_RS13245, ABAYE_RS02190, ABAYE_RS04905, ABAYE_RS01030, ABAYE_RS17565